Pyruvate metabolism in an organism or community that the file does not name
Subsystem of microbacterium_CSC_031_model annotated_curated (pnnl-predictive-phenomics/concerto), a genome-scale metabolic model of an organism or community that the file does not name. It holds 13 reactions.
The model file names no subsystems; reactions are grouped by the subsystem or pathway that their identifiers have in BiGG, VMH, KEGG or MetaCyc, so a group may be only a fragment of its pathway.

- Acetate + ATP ⇌ Acetyl phosphate + ADP in the C_c. Acetate kinase (EC 2.7.2.1, 2.7.2.15), no gene assigned.
- Acetyl-CoA + Phosphate ⇌ Acetyl phosphate + Coenzyme A in the C_c. Phosphotransacetylase (EC 2.3.1.8), no gene assigned.
- Hydroxy ethyl Thiamin diphosphate + Lipoamide ⇌ S-Acetyldihydrolipoamide + Thiamine diphosphate in the C_c. 2-alpha-Hydroxyethylthiamine diphosphate lipoamide, no gene assigned.
- Acetate + ATP + Coenzyme A → Acetyl-CoA + AMP + Diphosphate in the C_c. Acetyl-CoA synthetase (EC 6.2.1.1), no gene assigned.
- L-Lactaldehyde [C_c] + Nicotinamide adenine dinucleotide [C_c] ⇌ H+ [cytosol] + Methylglyoxal [C_c] + Nicotinamide adenine dinucleotide - reduced [C_c]. Alcohol dehydrogenase (L-lactaldehyde) (EC 1.1.1.21, 1.1.1.6, 1.1.1.78), no gene assigned.
- Acetol cytosol [C_c] + H+ [cytosol] + Nicotinamide adenine dinucleotide phosphate - reduced [cytosol] → (S)-Propane-1,2-diol [C_c] + Nicotinamide adenine dinucleotide phosphate [cytosol]. Aldose reductase (acetol), no gene assigned.
- Flavin adenine dinucleotide oxidized + L-Malate → Flavin adenine dinucleotide reduced + Oxaloacetate in the C_c. (S)-Malate:(acceptor) oxidoreductase (EC 1.1.5.4), no gene assigned.
- 2 Ferricytochrome c C42H52FeN8O6S2 + L-Lactate → 2 Ferrocytochrome c C42H53FeN8O6S2 + Pyruvate in the C_c. L LACD, no gene assigned.
- D-Lactate [C_c] + Nicotinamide adenine dinucleotide [C_c] ⇌ H+ [cytosol] + Nicotinamide adenine dinucleotide - reduced [C_c] + Pyruvate [C_c]. D-lactate dehydrogenase (EC 1.1.1.28), no gene assigned.
- L-Lactate ⇌ D-Lactate in the C_c. Lactate racemase (EC 5.1.2.1), no gene assigned.
- ATP [C_c] + H2O [cytosol] + Sodium [C_c] → ADP [C_c] + H+ [cytosol] + Sodium [C_e] + Phosphate [C_c]. Sodium transport out via ABC system (EC 3.6.3.15, 3.6.3.7), no gene assigned.
- Acetaldehyde [C_c] + H+ [cytosol] + Nicotinamide adenine dinucleotide - reduced [C_c] ⇌ Ethanol [C_c] + Nicotinamide adenine dinucleotide [C_c]. Alcohol dehydrogenase  reverse rxn  acetaldehyde   ethanol (EC 1.1.1.1, 1.1.1.71), no gene assigned.
- Ethanol [C_c] + Nicotinamide adenine dinucleotide [C_c] ⇌ Acetaldehyde [C_c] + H+ [cytosol] + Nicotinamide adenine dinucleotide - reduced [C_c]. Alcohol dehydrogenase (ethanol) (EC 1.1.1.1, 1.1.1.71), no gene assigned.